adenosylcobinamide-GDP biosynthesis from cobyrinate a,c-diamide in an organism or community that the file does not name
Subsystem of agita_genomic (mishakula-group/Dechloromonas_agitata_GSM), a genome-scale metabolic model of an organism or community that the file does not name. It holds 8 reactions and 3 genes.

1. ATP:cob(I)yrinic acid-a,c-diamide Cobeta-adenosyltransferase (rxn03535_c0), EC 2.5.1.17
   ATP-c0 + Cob(I)yrinate diamide <-> Triphosphate-c0 + Adenosyl cobyrinate diamide-c0  (cytosol)
   Genes: NZ_KI912532_1_1088362_1087787

2. adenosylcobyric acid synthase (glutamine-hydrolysing) (rxn03540_c0), EC 6.3.5.10
   4 H2O-c0 + 4 ATP-c0 + 4 L-Glutamine-c0 + Adenosyl cobyrinate diamide-c0 -> 4 Phosphate-c0 + 4 H+-c0 + 4 ADP-c0 + 4 L-Glutamate-c0 + Adenosylcobyric acid-c0  (cytosol)
   Genes: NZ_KI912532_1_704690_703257

3. adenosylcobyric acid:(R)-1-aminopropan-2-yl phosphate ligase (ADCPS2), EC 6.3.1.10
   ATP-c0 + Adenosylcobyric acid-c0 + (R)-1-Aminopropan-2-yl phosphate-c0 -> Phosphate-c0 + H+-c0 + ADP-c0 + Adenosyl cobinamide phosphate-c0  (cytosol)
   Genes: NZ_KI912532_1_705801_706568
   KEGG R06529; MetaNetX MNXR95439

4. R05222 (ACBIPGT), EC 2.7.7.62
   GTP-c0 + Adenosyl cobinamide phosphate-c0 <-> PPi-c0 + Adenosylcobinamide-GDP-c0  (cytosol)
   KEGG R05222; MetaNetX MNXR95216

5. adenosylcobyric acid:(R)-1-aminopropan-2-ol ligase (ADP-forming) (ADCPS1), EC 6.3.1.10
   ATP-c0 + Adenosylcobyric acid-c0 + 1-Aminopropan-2-ol-c0 -> Phosphate-c0 + H+-c0 + ADP-c0 + Adenosyl cobinamide-c0  (cytosol)
   Genes: NZ_KI912532_1_705801_706568
   KEGG R07302; MetaNetX MNXR95438

6. ATP:cobinamide Cobeta-adenosyltransferase (rxn05029_c0), EC 2.5.1.17
   ATP-c0 + Cobinamide <-> Triphosphate-c0 + Adenosyl cobinamide-c0  (cytosol)
   Genes: NZ_KI912532_1_1088362_1087787

7. ATP:cob(I)alamin Co-beta-adenosyltransferase (rxn08194_c0), EC 2.5.1.17
   ATP-c0 + Cbl <-> Triphosphate-c0 + Calomide-c0  (cytosol)
   Genes: NZ_KI912532_1_1088362_1087787

8. cob(I)alamin adenosyltransferase (rxn10091_c0), EC 2.5.1.17
   H2O-c0 + ATP-c0 + Cbl -> PPi-c0 + Phosphate-c0 + H+-c0 + Calomide-c0  (cytosol)
   Genes: NZ_KI912532_1_1088362_1087787

Genes: NZ_KI912532_1_1088362_1087787, NZ_KI912532_1_704690_703257, NZ_KI912532_1_705801_706568